Lactobacillus helveticus strain CAUH18 (Tjmoutinho/Lactobacillus): Valine, leucine and isoleucine degradation
Organism: Lactobacillus helveticus
4 reactions and 2 genes.
The model file names no subsystems; reactions are grouped by the subsystem or pathway that their identifiers have in BiGG, VMH, KEGG or MetaCyc, so a group may be only a fragment of its pathway.

1. L-Isoleucine:2-oxoglutarate aminotransferase (rxn01575_c), EC 2.6.1.42
   2-Oxoglutarate + L-Isoleucine <=> L-Glutamate + 3MOP  (cytosol)
   Genes: 1587_._25_._peg_._859

2. L-Valine:2-oxoglutarate aminotransferase (rxn00903_c), EC 2.6.1.42, 2.6.1.6
   2-Oxoglutarate + L-Valine <=> L-Glutamate + 3-Methyl-2-oxobutanoate  (cytosol)
   Genes: 1587_._25_._peg_._859

3. L-Leucine:2-oxoglutarate aminotransferase (rxn00806_c), EC 2.6.1.42, 2.6.1.6, 2.6.1.67
   2-Oxoglutarate + L-Leucine <=> L-Glutamate + 4MOP  (cytosol)
   Genes: 1587_._25_._peg_._859

4. acetyl-CoA:propanoyl-CoA 2-C-acetyltransferase (rxn00676_c), EC 2.3.1.16, 2.3.1.9
   Acetyl-CoA + Propionyl-CoA <=> CoA + 2-Methylacetoacetyl-CoA  (cytosol)
   Genes: 1587_._25_._peg_._1714